A KEGG organism pathway
Organism: Yersinia pestis Nepal516 (biovar Antiqua) (Prokaryotes > Bacteria > Enterobacteria > Yersinia) (part 1 of 2)
The steps and any description are KEGG's general ones. This genome's genes are matched to them by orthology.

## Reaction sequence 1
1) beta-D-Glucose 6-phosphate <=> D-Glucono-1,5-lactone 6-phosphate. beta-D-Glucose 6-phosphate + NADP+ <=> D-Glucono-1,5-lactone 6-phosphate + NADPH + H+ (R02736, EC 1.1.1.363, 1.1.1.49). Catalysed by glucose-6-phosphate 1-dehydrogenase: YPN_1543. Alternatively: beta-D-Glucose 6-phosphate + NAD+ <=> D-Glucono-1,5-lactone 6-phosphate + NADH + H+ (R10907, EC 1.1.1.363). Catalysed by glucose-6-phosphate 1-dehydrogenase: YPN_1543.
2) D-Glucono-1,5-lactone 6-phosphate <=> 6-Phospho-D-gluconate. D-Glucono-1,5-lactone 6-phosphate + H2O <=> 6-Phospho-D-gluconate (R02035, EC 3.1.1.31). Catalysed by 6-phosphogluconolactonase: YPN_2852.
3) 6-Phospho-D-gluconate <=> D-Ribulose 5-phosphate. 6-Phospho-D-gluconate + NADP+ <=> D-Ribulose 5-phosphate + CO2 + NADPH + H+ (R01528, EC 1.1.1.44). Catalysed by 6-phosphogluconate dehydrogenase: YPN_2439. Alternatively: 6-Phospho-D-gluconate + NAD+ <=> D-Ribulose 5-phosphate + CO2 + NADH + H+ (R10221, EC 1.1.1.343). Catalysed by 6-phosphogluconate dehydrogenase: YPN_2439.
4) D-Ribulose 5-phosphate <=> D-Xylulose 5-phosphate (R01529, EC 5.1.3.1). Catalysed by ribulose-phosphate 3-epimerase: YPN_3910.
5) From the product of step 3: D-Ribulose 5-phosphate <=> D-Ribose 5-phosphate. D-Ribose 5-phosphate <=> D-Ribulose 5-phosphate (R01056, EC 5.3.1.6). Catalysed by ribose 5-phosphate isomerase A: YPN_2686, YPN_3114; ribose 5-phosphate isomerase B: YPN_0741.
6) D-Ribose 5-phosphate + D-Xylulose 5-phosphate <=> Sedoheptulose 7-phosphate + D-Glyceraldehyde 3-phosphate. Sedoheptulose 7-phosphate + D-Glyceraldehyde 3-phosphate <=> D-Ribose 5-phosphate + D-Xylulose 5-phosphate (R01641, EC 2.2.1.1). Catalysed by transketolase: YPN_0779, YPN_0780, YPN_3123.
7) Sedoheptulose 7-phosphate + D-Glyceraldehyde 3-phosphate <=> D-Erythrose 4-phosphate + D-Fructose 6-phosphate (R08575, EC 2.2.1.2). Catalysed by transaldolase: YPN_0335.
8) D-Erythrose 4-phosphate + D-Xylulose 5-phosphate <=> D-Fructose 6-phosphate + D-Glyceraldehyde 3-phosphate. D-Fructose 6-phosphate + D-Glyceraldehyde 3-phosphate <=> D-Erythrose 4-phosphate + D-Xylulose 5-phosphate (R01067, EC 2.2.1.1). Catalysed by transketolase: YPN_0779, YPN_0780, YPN_3123.
9) D-Fructose 6-phosphate <=> alpha-D-Glucose 6-phosphate. alpha-D-Glucose 6-phosphate <=> D-Fructose 6-phosphate (R13199, EC 5.3.1.9). Catalysed by glucose-6-phosphate isomerase: YPN_0023.
10) alpha-D-Glucose 6-phosphate <=> beta-D-Glucose 6-phosphate (R02739, EC 5.1.3.15, 5.3.1.9). Catalysed by glucose-6-phosphate 1-epimerase: YPN_1622; glucose-6-phosphate isomerase: YPN_0023.

## Reaction sequence 2
1) 3,4-Dihydroxyphenylacetate <=> 2-Hydroxy-5-carboxymethylmuconate semialdehyde. 3,4-Dihydroxyphenylacetate + Oxygen <=> 2-Hydroxy-5-carboxymethylmuconate semialdehyde (R03303, EC 1.13.11.15). Catalysed by 3,4-dihydroxyphenylacetate 2,3-dioxygenase: YPN_2359.
2) 2-Hydroxy-5-carboxymethylmuconate semialdehyde <=> 5-Carboxymethyl-2-hydroxymuconate. 2-Hydroxy-5-carboxymethylmuconate semialdehyde + NAD+ + H2O <=> 5-Carboxymethyl-2-hydroxymuconate + NADH + H+ (R04418, EC 1.2.1.60). Catalysed by 5-carboxymethyl-2-hydroxymuconic-semialdehyde dehydrogenase: YPN_2360.
3) 5-Carboxymethyl-2-hydroxymuconate <=> 5-Carboxy-2-oxohept-3-enedioate (R04379, EC 5.3.3.10). Catalysed by 5-carboxymethyl-2-hydroxymuconate isomerase: YPN_2358.
4) 5-Carboxy-2-oxohept-3-enedioate <=> 2-Hydroxyhepta-2,4-dienedioate. 5-Carboxy-2-oxohept-3-enedioate <=> 2-Hydroxyhepta-2,4-dienedioate + CO2 (R04380, EC 4.1.1.68). Catalysed by 5-oxopent-3-ene-1,2,5-tricarboxylate decarboxylase / 2-hydroxyhepta-2,4-diene-1,7-dioate isomerase: YPN_2361, YPN_2362.
5) 2-Hydroxyhepta-2,4-dienedioate <=> 2-Oxohept-3-enedioate. 2-Oxohept-3-enedioate <=> 2-Hydroxyhepta-2,4-dienedioate (R04134, EC 5.3.3.-). Catalysed by 5-oxopent-3-ene-1,2,5-tricarboxylate decarboxylase / 2-hydroxyhepta-2,4-diene-1,7-dioate isomerase: YPN_2361, YPN_2362.

## Reaction sequence 3
1) D-Galacturonate <=> D-Tagaturonate (R01983, EC 5.3.1.12). Catalysed by glucuronate isomerase: YPN_0448.
2) D-Tagaturonate <=> D-Altronate. D-Altronate + NAD+ <=> D-Tagaturonate + NADH + H+ (R02555, EC 1.1.1.58). Catalysed by tagaturonate reductase: YPN_0449.
3) D-Altronate <=> 2-Dehydro-3-deoxy-D-gluconate. D-Altronate <=> 2-Dehydro-3-deoxy-D-gluconate + H2O (R01540, EC 4.2.1.7). Catalysed by altronate hydrolase: YPN_0450.
4) 2-Dehydro-3-deoxy-D-gluconate <=> 2-Dehydro-3-deoxy-6-phospho-D-gluconate. ATP + 2-Dehydro-3-deoxy-D-gluconate <=> ADP + 2-Dehydro-3-deoxy-6-phospho-D-gluconate (R01541, EC 2.7.1.45). Catalysed by 2-dehydro-3-deoxygluconokinase: YPN_3640.
5) 2-Dehydro-3-deoxy-6-phospho-D-gluconate <=> Pyruvate + D-Glyceraldehyde 3-phosphate. 2-Dehydro-3-deoxy-6-phospho-D-gluconate <=> D-Glyceraldehyde 3-phosphate + Pyruvate (R05605, EC 4.1.2.14). Catalysed by 2-dehydro-3-deoxyphosphogluconate aldolase / (4S)-4-hydroxy-2-oxoglutarate aldolase: YPN_1544.

## Reaction sequence 4
1) Sulfate <=> Adenylyl sulfate. ATP + Sulfate <=> Diphosphate + Adenylyl sulfate (R00529, EC 2.7.7.4). Catalysed by sulfate adenylyltransferase subunit 1: YPN_0728; sulfate adenylyltransferase subunit 2: YPN_0727.
2) Adenylyl sulfate <=> 3'-Phosphoadenylyl sulfate. ATP + Adenylyl sulfate <=> ADP + 3'-Phosphoadenylyl sulfate (R00509, EC 2.7.1.25). Catalysed by adenylylsulfate kinase: YPN_0729.
3) 3'-Phosphoadenylyl sulfate <=> Sulfite. Thioredoxin + 3'-Phosphoadenylyl sulfate <=> Thioredoxin disulfide + Sulfite + Adenosine 3',5'-bisphosphate (R02021, EC 1.8.4.8). Catalysed by phosphoadenosine phosphosulfate reductase: YPN_0722.
4) Sulfite <=> Hydrogen sulfide. Hydrogen sulfide + 3 NADP+ + 3 H2O <=> Sulfite + 3 NADPH + 3 H+ (R00858, EC 1.8.1.2). Catalysed by sulfite reductase (NADPH) flavoprotein alpha-component: YPN_0720; sulfite reductase (NADPH) hemoprotein beta-component: YPN_0721.

## Reaction sequence 5
1) Nitrate => Nitrite. Nitrite + Acceptor + H2O <=> Nitrate + Reduced acceptor (R00798, EC 1.7.99.-). Catalysed by nitrate reductase (cytochrome): YPN_1347; nitrate reductase (cytochrome), electron transfer subunit: YPN_1348. Alternatively: 2 Ferrocytochrome + Nitrate <=> 2 Ferricytochrome + Nitrite + H2O (R03071, EC 1.9.6.1). Catalysed by nitrate reductase (cytochrome): YPN_1347.
2) Nitrite <=> Ammonia. Ammonia + 3 NAD+ + 2 H2O <=> Nitrite + 3 NADH + 3 H+ (R00787, EC 1.7.1.15). Catalysed by nitrite reductase (NADH) large subunit: YPN_3903; nitrite reductase (NADH) small subunit: YPN_3904.

## Reaction sequence 6
1) Acetyl-CoA <=> Acetyl phosphate. Acetyl-CoA + Orthophosphate <=> CoA + Acetyl phosphate (R00230, EC 2.3.1.8). Catalysed by phosphate acetyltransferase: YPN_2159.
2) Acetyl phosphate <=> Acetate. ATP + Acetate <=> ADP + Acetyl phosphate (R00315, EC 2.7.2.1). Catalysed by acetate kinase: YPN_2158.

## Reaction sequence 7
1) Phosphoenolpyruvate + CO2 <=> Oxaloacetate. Orthophosphate + Oxaloacetate <=> H2O + Phosphoenolpyruvate + CO2 (R00345, EC 4.1.1.31). Catalysed by phosphoenolpyruvate carboxylase: YPN_0040.
2) Oxaloacetate <=> (S)-Malate. (S)-Malate + NAD+ <=> Oxaloacetate + NADH + H+ (R00342, EC 1.1.1.37). Catalysed by malate dehydrogenase: YPN_3260.

## Reaction sequence 8 (genes listed for only part of it)
1) CO2 + D-Ribulose 1,5-bisphosphate <=> 3-Phospho-D-glycerate. Reaction R00024. No gene is listed for this step.
2) 3-Phospho-D-glycerate <=> 3-Phospho-D-glyceroyl phosphate. ATP + 3-Phospho-D-glycerate <=> ADP + 3-Phospho-D-glyceroyl phosphate (R01512, EC 2.7.2.3). Catalysed by phosphoglycerate kinase: YPN_3120.
3) 3-Phospho-D-glyceroyl phosphate <=> D-Glyceraldehyde 3-phosphate. D-Glyceraldehyde 3-phosphate + Orthophosphate + NAD+ <=> 3-Phospho-D-glyceroyl phosphate + NADH + H+ (R01061, EC 1.2.1.12). Catalysed by glyceraldehyde 3-phosphate dehydrogenase (phosphorylating): YPN_1623.
4) D-Glyceraldehyde 3-phosphate <=> Glycerone phosphate (R01015, EC 5.3.1.1). Catalysed by triosephosphate isomerase (TIM): YPN_3763.
5) D-Glyceraldehyde 3-phosphate + Glycerone phosphate <=> D-Fructose 1,6-bisphosphate. D-Fructose 1,6-bisphosphate <=> Glycerone phosphate + D-Glyceraldehyde 3-phosphate (R01068, EC 4.1.2.13). Catalysed by fructose-bisphosphate aldolase, class II: YPN_3119, YPN_3609.
6) D-Fructose 1,6-bisphosphate <=> D-Fructose 6-phosphate. D-Fructose 1,6-bisphosphate + H2O <=> D-Fructose 6-phosphate + Orthophosphate (R00762, EC 3.1.3.11). Catalysed by fructose-1,6-bisphosphatase II: YPN_3759; fructose-1,6-bisphosphatase I: YPN_3264.
7) D-Fructose 6-phosphate + D-Glyceraldehyde 3-phosphate <=> D-Erythrose 4-phosphate + D-Xylulose 5-phosphate. Reaction R01067 (YPN_0779, YPN_0780, YPN_3123), as in step 8 of reaction sequence 1.
8) D-Erythrose 4-phosphate + Glycerone phosphate <=> Sedoheptulose 1,7-bisphosphate. Sedoheptulose 1,7-bisphosphate <=> Glycerone phosphate + D-Erythrose 4-phosphate (R01829, EC 4.1.2.13). Catalysed by fructose-bisphosphate aldolase, class II: YPN_3119, YPN_3609.
9) From the product of step 7: D-Erythrose 4-phosphate + D-Fructose 6-phosphate <=> Sedoheptulose 7-phosphate + D-Glyceraldehyde 3-phosphate. Reaction R08575 (YPN_0335), as in step 7 of reaction sequence 1.
10) From the product of step 8: Sedoheptulose 1,7-bisphosphate <=> Sedoheptulose 7-phosphate. Reaction R01845. No gene is listed for this step.
11) Sedoheptulose 7-phosphate + D-Glyceraldehyde 3-phosphate <=> D-Ribose 5-phosphate + D-Xylulose 5-phosphate. Reaction R01641 (YPN_0779, YPN_0780, YPN_3123), as in step 6 of reaction sequence 1.
12) D-Ribose 5-phosphate <=> D-Ribulose 5-phosphate. Reaction R01056 (YPN_2686, YPN_3114, YPN_0741), as in step 5 of reaction sequence 1.
13) From the product of step 11: D-Xylulose 5-phosphate <=> D-Ribulose 5-phosphate. Reaction R01529 (YPN_3910), as in step 4 of reaction sequence 1.
14) D-Ribulose 5-phosphate <=> D-Ribulose 1,5-bisphosphate. ATP + D-Ribulose 5-phosphate <=> ADP + D-Ribulose 1,5-bisphosphate (R01523, EC 2.7.1.19). Catalysed by phosphoribulokinase: YPN_3889.

## Reaction sequence 9 (genes listed for only part of it)
1) Acetyl-CoA <=> Pyruvate. 2 Reduced ferredoxin + Acetyl-CoA + CO2 + 2 H+ <=> 2 Oxidized ferredoxin + Pyruvate + CoA (R01196, EC 1.2.7.1). Catalysed by pyruvate-ferredoxin/flavodoxin oxidoreductase: YPN_1793. Alternatively: Pyruvate + CoA + Oxidized flavodoxin <=> Acetyl-CoA + CO2 + Reduced flavodoxin (R10866, EC 1.2.8.1). Catalysed by pyruvate-ferredoxin/flavodoxin oxidoreductase: YPN_1793.
2) Pyruvate <=> Phosphoenolpyruvate. ATP + Pyruvate + H2O <=> AMP + Phosphoenolpyruvate + Orthophosphate (R00199, EC 2.7.9.2). Catalysed by pyruvate, water dikinase: YPN_1863.
3) Phosphoenolpyruvate <=> Oxaloacetate. Reaction R00345 (YPN_0040), as in step 1 of reaction sequence 7.
4) Oxaloacetate <=> (S)-Malate. Reaction R00342 (YPN_3260), as in step 2 of reaction sequence 7.
5) (S)-Malate <=> Fumarate. (S)-Malate <=> Fumarate + H2O (R01082, EC 4.2.1.2). Catalysed by fumarate hydratase, class I: YPN_0758; fumarate hydratase, class II: YPN_1736.
6) Fumarate <=> Succinate. Quinone + Succinate <=> Hydroquinone + Fumarate (R02164, EC 1.3.5.1). Catalysed by succinate dehydrogenase flavoprotein subunit: YPN_2887; succinate dehydrogenase iron-sulfur subunit: YPN_2886; succinate dehydrogenase cytochrome b subunit: YPN_2889; succinate dehydrogenase membrane anchor subunit: YPN_2888; succinate dehydrogenase flavoprotein subunit: YPN_3311; succinate dehydrogenase iron-sulfur subunit: YPN_3312; succinate dehydrogenase subunit C: YPN_3313; succinate dehydrogenase subunit D: YPN_3314.
7) Succinate <=> Succinyl-CoA. ATP + Succinate + CoA <=> ADP + Orthophosphate + Succinyl-CoA (R00405, EC 6.2.1.5). Catalysed by succinyl-CoA synthetase alpha subunit: YPN_2882; succinyl-CoA synthetase beta subunit: YPN_2883.
8) Succinyl-CoA <=> 2-Oxoglutarate. Reaction R01197. No gene is listed for this step.
9) 2-Oxoglutarate <=> Isocitrate. Isocitrate + NADP+ <=> 2-Oxoglutarate + CO2 + NADPH + H+ (R00267, EC 1.1.1.42). Catalysed by isocitrate dehydrogenase: YPN_1990.
10) Isocitrate <=> cis-Aconitate. Isocitrate <=> cis-Aconitate + H2O (R01900, EC 4.2.1.3). Catalysed by aconitate hydratase: YPN_1689; aconitate hydratase 2 / 2-methylisocitrate dehydratase: YPN_0673.
11) cis-Aconitate <=> Citrate. Citrate <=> cis-Aconitate + H2O (R01325, EC 4.2.1.3). Catalysed by aconitate hydratase: YPN_1689; aconitate hydratase 2 / 2-methylisocitrate dehydratase: YPN_0673.
12) Citrate <=> (3S)-Citryl-CoA. Reaction R01322. No gene is listed for this step.
13) (3S)-Citryl-CoA <=> Oxaloacetate + Acetyl-CoA. Reaction R00354. No gene is listed for this step.

## Reaction sequence 10 (genes listed for only part of it)
1) Ascorbate <=> L-Ascorbate 6-phosphate. Protein N(pi)-phospho-L-histidine + Ascorbate <=> Protein histidine + L-Ascorbate 6-phosphate (R07671, EC 2.7.1.194). Catalysed by ascorbate PTS system EIIA or EIIAB component: YPN_2161; ascorbate PTS system EIIB component: YPN_2162; ascorbate PTS system EIIC component: YPN_2165.
2) L-Ascorbate 6-phosphate <=> 3-Dehydro-L-gulonate 6-phosphate. Reaction R07677. No gene is listed for this step.
3) 3-Dehydro-L-gulonate 6-phosphate <=> L-Xylulose 5-phosphate. Reaction R07125. No gene is listed for this step.
4) L-Xylulose 5-phosphate <=> L-Ribulose 5-phosphate. L-Ribulose 5-phosphate <=> L-Xylulose 5-phosphate (R03244, EC 5.1.3.22). Catalysed by L-ribulose-5-phosphate 3-epimerase: YPN_0760.
5) L-Ribulose 5-phosphate <=> D-Xylulose 5-phosphate (R05850, EC 5.1.3.4). Catalysed by L-ribulose-5-phosphate 4-epimerase: YPN_0767, YPN_1699.

## Further reactions
Acetyl-CoA <=> Malonyl-CoA. ATP + Acetyl-CoA + HCO3- <=> ADP + Orthophosphate + Malonyl-CoA (R00742, EC 6.4.1.2). Catalysed by acetyl-CoA carboxylase, biotin carboxylase subunit: YPN_3513; acetyl-CoA carboxylase carboxyl transferase subunit alpha: YPN_2940; acetyl-CoA carboxylase carboxyl transferase subunit beta: YPN_2179; acetyl-CoA carboxylase biotin carboxyl carrier protein: YPN_3512.
3-Hydroxypropionyl-CoA <=> Propenoyl-CoA. 3-Hydroxypropionyl-CoA <=> Propenoyl-CoA + H2O (R03045, EC 4.2.1.17). Catalysed by 3-hydroxyacyl-CoA dehydrogenase / enoyl-CoA hydratase / 3-hydroxybutyryl-CoA epimerase: YPN_2200; 3-hydroxyacyl-CoA dehydrogenase / enoyl-CoA hydratase / 3-hydroxybutyryl-CoA epimerase / enoyl-CoA isomerase: YPN_0198.
Propenoyl-CoA <=> Propanoyl-CoA. Propanoyl-CoA + NADP+ <=> Propenoyl-CoA + NADPH + H+ (R00919, EC 1.3.1.-). Catalysed by acrylyl-CoA reductase (NADPH): YPN_3508.
Crotonoyl-CoA <=> (S)-3-Hydroxybutanoyl-CoA. (S)-3-Hydroxybutanoyl-CoA <=> Crotonoyl-CoA + H2O (R03026, EC 4.2.1.17). Catalysed by 3-hydroxyacyl-CoA dehydrogenase / enoyl-CoA hydratase / 3-hydroxybutyryl-CoA epimerase: YPN_2200; 3-hydroxyacyl-CoA dehydrogenase / enoyl-CoA hydratase / 3-hydroxybutyryl-CoA epimerase / enoyl-CoA isomerase: YPN_0198.
(S)-3-Hydroxybutanoyl-CoA <=> Acetoacetyl-CoA. (S)-3-Hydroxybutanoyl-CoA + NAD+ <=> Acetoacetyl-CoA + NADH + H+ (R01975, EC 1.1.1.35). Catalysed by 3-hydroxyacyl-CoA dehydrogenase / enoyl-CoA hydratase / 3-hydroxybutyryl-CoA epimerase: YPN_2200; 3-hydroxyacyl-CoA dehydrogenase / enoyl-CoA hydratase / 3-hydroxybutyryl-CoA epimerase / enoyl-CoA isomerase: YPN_0198.
Acetoacetyl-CoA <=> Acetyl-CoA. 2 Acetyl-CoA <=> CoA + Acetoacetyl-CoA (R00238, EC 2.3.1.16). Catalysed by acetyl-CoA acyltransferase: YPN_0197, YPN_2201.
2-Hydroxymuconate <=> gamma-Oxalocrotonate (R03966, EC 5.3.2.6). Catalysed by 4-oxalocrotonate tautomerase: YPN_3639.
Acetaldehyde <=> Acetyl-CoA. Acetaldehyde + CoA + NAD+ <=> Acetyl-CoA + NADH + H+ (R00228, EC 1.2.1.10). Catalysed by acetaldehyde dehydrogenase / alcohol dehydrogenase: YPN_1646.
2-Hydroxy-5-methyl-cis,cis-muconate <=> 2-Oxo-5-methyl-cis-muconate (R05389, EC 5.3.2.6). Catalysed by 4-oxalocrotonate tautomerase: YPN_3639.
Oxaloacetate + Acetyl-CoA <=> Citrate. Citrate + CoA <=> Acetyl-CoA + H2O + Oxaloacetate (R00351, EC 2.3.3.1). Catalysed by citrate synthase: YPN_2890.
Isocitrate <=> Oxalosuccinate. Isocitrate + NADP+ <=> Oxalosuccinate + NADPH + H+ (R01899, EC 1.1.1.42). Catalysed by isocitrate dehydrogenase: YPN_1990.
Oxalosuccinate <=> 2-Oxoglutarate. Oxalosuccinate <=> 2-Oxoglutarate + CO2 (R00268, EC 1.1.1.42). Catalysed by isocitrate dehydrogenase: YPN_1990.
2-Oxoglutarate <=> L-Glutamate. L-Glutamate + NADP+ + H2O <=> 2-Oxoglutarate + Ammonia + NADPH + H+ (R00248, EC 1.4.1.13, 1.4.1.4). Catalysed by glutamate dehydrogenase (NADP+): YPN_3620; glutamate synthase (NADPH) large chain: YPN_3439; glutamate synthase (NADPH) small chain: YPN_3440.
5-Oxopentanoate <=> Glutarate. 5-Oxopentanoate + NAD+ + H2O <=> Glutarate + NADH + H+ (R02401, EC 1.2.1.20). Catalysed by succinate-semialdehyde dehydrogenase / glutarate-semialdehyde dehydrogenase: YPN_2688, YPN_3485.
L-Lysine <=> D-Lysine (R00460, EC 5.1.1.10). Catalysed by amino-acid racemase: YPN_2188; amino-acid racemase: YPN_1944.
2-Oxoadipate <=> (R)-2-Hydroxyglutarate. 2-Oxoadipate + Oxygen <=> (R)-2-Hydroxyglutarate + CO2 (R13011, EC 1.13.11.93). Catalysed by 2-oxoadipate dioxygenase/decarboxylase: YPN_2580.
(R)-2-Hydroxyglutarate <=> 2-Oxoglutarate (R13036, EC 1.1.-.-). Catalysed by (R)-2-hydroxyglutarate dehydrogenase: YPN_1861.
Glycine <=> L-Serine. 5,10-Methylenetetrahydrofolate + Glycine + H2O <=> Tetrahydrofolate + L-Serine (R00945, EC 2.1.2.1). Catalysed by glycine hydroxymethyltransferase: YPN_1232.
Hydroxypyruvate <=> D-Glycerate. D-Glycerate + NAD+ <=> Hydroxypyruvate + NADH + H+ (R01388, EC 1.1.1.81). Catalysed by glyoxylate/hydroxypyruvate/2-ketogluconate reductase: YPN_3723.
D-Glycerate <=> 2-Phospho-D-glycerate. D-Glycerate + ATP <=> 2-Phospho-D-glycerate + ADP (R08572, EC 2.7.1.165). Catalysed by glycerate 2-kinase: YPN_3630.
2-Phospho-D-glycerate <=> Phosphoenolpyruvate. 2-Phospho-D-glycerate <=> Phosphoenolpyruvate + H2O (R00658, EC 4.2.1.11). Catalysed by enolase 1/2/3: YPN_0716.
5-Carboxy-2-pentenoyl-CoA <=> (3S)-3-Hydroxyadipyl-CoA. 5-Carboxy-2-pentenoyl-CoA + H2O <=> (3S)-3-Hydroxyadipyl-CoA (R06942, EC 4.2.1.17). Catalysed by 3-hydroxyacyl-CoA dehydrogenase / enoyl-CoA hydratase / 3-hydroxybutyryl-CoA epimerase: YPN_2200; 3-hydroxyacyl-CoA dehydrogenase / enoyl-CoA hydratase / 3-hydroxybutyryl-CoA epimerase / enoyl-CoA isomerase: YPN_0198.
(3S)-3-Hydroxyadipyl-CoA <=> 3-Oxoadipyl-CoA. (3S)-3-Hydroxyadipyl-CoA + NAD+ <=> 3-Oxoadipyl-CoA + NADH + H+ (R06941, EC 1.1.1.35). Catalysed by 3-hydroxyacyl-CoA dehydrogenase / enoyl-CoA hydratase / 3-hydroxybutyryl-CoA epimerase: YPN_2200; 3-hydroxyacyl-CoA dehydrogenase / enoyl-CoA hydratase / 3-hydroxybutyryl-CoA epimerase / enoyl-CoA isomerase: YPN_0198.
3-Oxoadipyl-CoA <=> Succinyl-CoA. Succinyl-CoA + Acetyl-CoA <=> CoA + 3-Oxoadipyl-CoA (R00829, EC 2.3.1.16). Catalysed by acetyl-CoA acyltransferase: YPN_0197, YPN_2201.
Acetate <=> Acetyl-CoA. ATP + Acetate + CoA <=> AMP + Diphosphate + Acetyl-CoA (R00235, EC 6.2.1.1). Catalysed by acetyl-CoA synthetase: YPN_3416.
CO2 <=> Formate. CO2 + Hydrogen <=> Formate (R12754, EC 1.17.98.5). Catalysed by formate dehydrogenase (hydrogenase) / hydrogen-dependent carbon dioxide reductase: YPN_3326.
10-Formyltetrahydrofolate <=> 5,10-Methenyltetrahydrofolate. 5,10-Methenyltetrahydrofolate + H2O <=> 10-Formyltetrahydrofolate + H+ (R01655, EC 3.5.4.9). Catalysed by methylenetetrahydrofolate dehydrogenase (NADP+) / methenyltetrahydrofolate cyclohydrolase: YPN_1020.
5,10-Methenyltetrahydrofolate <=> 5,10-Methylenetetrahydrofolate. 5,10-Methylenetetrahydrofolate + NADP+ <=> 5,10-Methenyltetrahydrofolate + NADPH (R01220, EC 1.5.1.5). Catalysed by methylenetetrahydrofolate dehydrogenase (NADP+) / methenyltetrahydrofolate cyclohydrolase: YPN_1020.
5,10-Methylenetetrahydrofolate <=> 5-Methyltetrahydrofolate. 5-Methyltetrahydrofolate + NAD+ <=> 5,10-Methylenetetrahydrofolate + NADH + H+ (R07168, EC 1.5.1.54). Catalysed by methylenetetrahydrofolate reductase (NADH): YPN_3379, YPN_3737.
L-Lysine <=> Cadaverine. L-Lysine <=> Cadaverine + CO2 (R00462, EC 4.1.1.18). Catalysed by lysine decarboxylase: YPN_2451.
(2R)-3-Sulfolactate <=> 3-Sulfopyruvate. (2R)-3-Sulfolactate + NAD+ <=> 3-Sulfopyruvate + NADH + H+ (R07136, EC 1.1.1.37). Catalysed by malate dehydrogenase: YPN_3260.
L-Aspartate <=> 4-Phospho-L-aspartate. ATP + L-Aspartate <=> ADP + 4-Phospho-L-aspartate (R00480, EC 2.7.2.4). Catalysed by aspartate kinase: YPN_0022; bifunctional aspartokinase / homoserine dehydrogenase 1: YPN_0331; bifunctional aspartokinase / homoserine dehydrogenase 2: YPN_3738.
4-Phospho-L-aspartate <=> L-Aspartate 4-semialdehyde. L-Aspartate 4-semialdehyde + Orthophosphate + NADP+ <=> 4-Phospho-L-aspartate + NADPH + H+ (R02291, EC 1.2.1.11). Catalysed by aspartate-semialdehyde dehydrogenase: YPN_3597.
3-Oxopropanoate <=> Acetyl-CoA. 3-Oxopropanoate + CoA + NAD+ <=> Acetyl-CoA + CO2 + NADH + H+ (R00705, EC 1.2.1.18, 1.2.1.27). Catalysed by malonate-semialdehyde dehydrogenase (acetylating) / methylmalonate-semialdehyde dehydrogenase: YPN_1061.
3-Oxopropanoate <=> Acetyl-CoA. 3-Oxopropanoate + CoA + NADP+ <=> Acetyl-CoA + CO2 + NADPH + H+ (R00706, EC 1.2.1.18). Catalysed by malonate-semialdehyde dehydrogenase (acetylating) / methylmalonate-semialdehyde dehydrogenase: YPN_1061.
D-Fructose 6-phosphate <=> D-Fructose 1,6-bisphosphate. ATP + D-Fructose 6-phosphate <=> ADP + D-Fructose 1,6-bisphosphate (R00756, EC 2.7.1.11). Catalysed by 6-phosphofructokinase 1: YPN_3770.
6-Phospho-D-gluconate <=> 2-Dehydro-3-deoxy-6-phospho-D-gluconate. 6-Phospho-D-gluconate <=> 2-Dehydro-3-deoxy-6-phospho-D-gluconate + H2O (R02036, EC 4.2.1.12). Catalysed by phosphogluconate dehydratase: YPN_2128.
Oxaloacetate <=> Phosphoenolpyruvate. ATP + Oxaloacetate <=> ADP + Phosphoenolpyruvate + CO2 (R00341, EC 4.1.1.49). Catalysed by phosphoenolpyruvate carboxykinase (ATP): YPN_3927.
(S)-Malate <=> Pyruvate + CO2. (S)-Malate + NADP+ <=> Pyruvate + CO2 + NADPH + H+ (R00216, EC 1.1.1.40). Catalysed by malate dehydrogenase (oxaloacetate-decarboxylating)(NADP+): YPN_1351.
(Z)-But-2-ene-1,2,3-tricarboxylate <=> (2S,3R)-3-Hydroxybutane-1,2,3-tricarboxylate. (2S,3R)-3-Hydroxybutane-1,2,3-tricarboxylate <=> (Z)-But-2-ene-1,2,3-tricarboxylate + H2O (R04425, EC 4.2.1.99). Catalysed by aconitate hydratase 2 / 2-methylisocitrate dehydratase: YPN_0673; aconitate hydratase A / 2-methylisocitrate dehydratase: YPN_1689.
Glycolate <=> Glyoxylate. Glycolate + NADP+ <=> Glyoxylate + NADPH + H+ (R00465, EC 1.1.1.79). Catalysed by glyoxylate/hydroxypyruvate/2-ketogluconate reductase: YPN_3723.
(S)-Malate <=> Glyoxylate. (S)-Malate + CoA <=> Acetyl-CoA + H2O + Glyoxylate (R00472, EC 2.3.3.9). Catalysed by malate synthase: YPN_0014.
Pyruvate <=> Phosphoenolpyruvate. ATP + Pyruvate <=> ADP + Phosphoenolpyruvate (R00200, EC 2.7.1.40). Catalysed by pyruvate kinase: YPN_1541, YPN_1847.
Pyruvate <=> Acetyl-CoA. Pyruvate + CoA + NAD+ <=> Acetyl-CoA + CO2 + NADH + H+ (R00209, EC 1.2.1.104). Catalysed by pyruvate dehydrogenase E1 component: YPN_0669; dihydrolipoyl dehydrogenase: YPN_0050, YPN_0671; pyruvate dehydrogenase E2 component (dihydrolipoyllysine-residue acetyltransferase): YPN_0670.
Pyruvate <=> Acetyl-CoA. Acetyl-CoA + Formate <=> CoA + Pyruvate (R00212, EC 2.3.1.54). Catalysed by formate C-acetyltransferase: YPN_2594.
Pyruvate + Succinate semialdehyde <=> 2,4-Dihydroxyhept-2-enedioate. Succinate semialdehyde + Pyruvate <=> 2,4-Dihydroxyhept-2-enedioate (R01647, EC 4.1.2.52). Catalysed by 4-hydroxy-2-oxoheptanedioate aldolase: YPN_2356.
Succinate semialdehyde <=> Succinate. Succinate semialdehyde + NAD+ + H2O <=> Succinate + NADH + H+ (R00713, EC 1.2.1.16). Catalysed by succinate-semialdehyde dehydrogenase / glutarate-semialdehyde dehydrogenase: YPN_2688, YPN_3485.
Succinate semialdehyde <=> Succinate. Succinate semialdehyde + NADP+ + H2O <=> Succinate + NADPH + H+ (R00714, EC 1.2.1.16, 1.2.1.79). Catalysed by succinate-semialdehyde dehydrogenase / glutarate-semialdehyde dehydrogenase: YPN_2688, YPN_3485.
L-Glutamate <=> L-Glutamine. 2 L-Glutamate + NADP+ <=> L-Glutamine + 2-Oxoglutarate + NADPH + H+ (R00114, EC 1.4.1.13). Catalysed by glutamate synthase (NADPH) large chain: YPN_3439; glutamate synthase (NADPH) small chain: YPN_3440.
2-Oxoglutarate <=> Succinyl-CoA. 2-Oxoglutarate + CoA + NAD+ <=> Succinyl-CoA + CO2 + NADH + H+ (R08549, EC 1.2.1.105). Catalysed by 2-oxoglutarate dehydrogenase E1 component: YPN_2885; dihydrolipoyl dehydrogenase: YPN_0050, YPN_0671; 2-oxoglutarate dehydrogenase E2 component (dihydrolipoamide succinyltransferase): YPN_2884.
4-Aminobutanoate <=> Succinate semialdehyde. 4-Aminobutanoate + 2-Oxoglutarate <=> Succinate semialdehyde + L-Glutamate (R01648, EC 2.6.1.19). Catalysed by 4-aminobutyrate aminotransferase: YPN_1294.
L-Glutamate <=> L-Glutamyl-tRNA(Glu). tRNA(Glu) + L-Glutamate + ATP <=> L-Glutamyl-tRNA(Glu) + Diphosphate + AMP (R05578, EC 6.1.1.17). Catalysed by glutamyl-tRNA synthetase: YPN_1398.
L-Glutamyl-tRNA(Glu) <=> (S)-4-Amino-5-oxopentanoate. L-Glutamyl-tRNA(Glu) + NADPH + H+ <=> (S)-4-Amino-5-oxopentanoate + tRNA(Glu) + NADP+ (R04109, EC 1.2.1.70). Catalysed by glutamyl-tRNA reductase: YPN_1498.
(S)-4-Amino-5-oxopentanoate <=> 5-Aminolevulinate. 5-Aminolevulinate <=> (S)-4-Amino-5-oxopentanoate (R02272, EC 5.4.3.8). Catalysed by glutamate-1-semialdehyde 2,1-aminomutase: YPN_0701.
5-Aminolevulinate <=> Porphobilinogen. 2 5-Aminolevulinate <=> Porphobilinogen + 2 H2O (R00036, EC 4.2.1.24). Catalysed by porphobilinogen synthase: YPN_0193.
Porphobilinogen <=> Hydroxymethylbilane. 4 Porphobilinogen + H2O <=> Hydroxymethylbilane + 4 Ammonia (R00084, EC 2.5.1.61). Catalysed by hydroxymethylbilane synthase: YPN_0114.
Hydroxymethylbilane <=> Uroporphyrinogen III. Hydroxymethylbilane <=> Uroporphyrinogen III + H2O (R03165, EC 4.2.1.75). Catalysed by uroporphyrinogen-III synthase: YPN_0113.
Uroporphyrinogen III <=> Precorrin 2. 2 S-Adenosyl-L-methionine + Uroporphyrinogen III <=> 2 S-Adenosyl-L-homocysteine + Precorrin 2 (R03194, EC 2.1.1.107). Catalysed by uroporphyrin-III C-methyltransferase / precorrin-2 dehydrogenase / sirohydrochlorin ferrochelatase: YPN_0726, YPN_3907; uroporphyrin-III C-methyltransferase: YPN_0112.
Precorrin 2 <=> Sirohydrochlorin. Precorrin 2 + NAD+ <=> Sirohydrochlorin + NADH + H+ (R03947, EC 1.3.1.76). Catalysed by uroporphyrin-III C-methyltransferase / precorrin-2 dehydrogenase / sirohydrochlorin ferrochelatase: YPN_0726, YPN_3907.

This pathway is Microbial metabolism in diverse environments - Yersinia pestis Nepal516 (biovar Antiqua).
KEGG pathway ypn01120
Class: Pathway map
